Helicobacter_pylori_26695_SEED_model (dengxiao01/model_contorl): Transport, Outer Membrane Porin
Organism: Helicobacter pylori 26695
19 reactions and 1 gene.
The model file names no subsystems; reactions are grouped by the subsystem or pathway that their identifiers have in BiGG, VMH, KEGG or MetaCyc, so a group may be only a fragment of its pathway.

1. mnxr101507c2c3
   Mg(2+) [extracellular region] => Mg(2+) [cytoplasm]
   Genes: peg.1332
   Rhea 29827, 29828; MetaNetX MNXR101507

2. mnxr96797c2c3
   chloride [extracellular region] <=> chloride [cytoplasm]
   Rhea 29823, 29824; MetaNetX MNXR96797

3. mnxr96821c2c3
   Co(2+) [extracellular region] => Co(2+) [cytoplasm]
   Genes: peg.1332
   Rhea 28578, 28579; MetaNetX MNXR96821

Boundary reactions, extracellular region, both ways: glycine betaine; L-histidine; D-methionine; Mg(2+); molybdate; Ni(2+); L-serine; thymidine; acetoacetate; L-asparagine; L-cysteinylglycine; citrate; chloride; Co(2+); Cu(2+); 2'-deoxyinosine.